One subsystem of Psychrobacter_sp_S18_bc14_testmultiplegenomes (TheMEMOLab/SalmonMicrobialGenomeAtlas_SMGA), a genome-scale metabolic model of an organism or community that the file does not name: 7 reactions and 7 genes.
The model file names no subsystems; reactions are grouped by the subsystem or pathway that their identifiers have in BiGG, VMH, KEGG or MetaCyc, so a group may be only a fragment of its pathway.

- ATP + D-Alanyl-D-alanine + UDP-N-acetylmuramoyl-L-alanyl-gamma-D-glutamyl-L-lysine → H+ + ADP + Phosphate + UDP-N-acetylmuramoyl-L-alanyl-gamma-D-glutamyl-L-lysyl-D-alanyl-D-alanine in the cytosol. UDP N acetylmuramoyl L alanyl D glutamyl L lysine alanyl D alanine (EC 6.3.2.10), encoded by Psychrobacter_sp._S18_bc14__testmultiplegenomes.RAST.CDS.2155.
- UDP-N-acetylmuramoyl-L-alanyl-gamma-D-glutamyl-L-lysyl-D-alanyl-D-alanine + Undecaprenyl phosphate ⇌ UMP + Undecaprenyl-diphospho-N-acetylmuramoyl-L-alanyl-gamma-D-glutamyl-L-lysyl-D-alanyl-D-alanine in the cytosol. UDPMurAcoyl L Ala D gamma Glu L Lys D Ala D Ala undecaprenyl phosphate phospho N acetylmuramoyl pentapeptide transferase (EC 2.7.8.13), encoded by Psychrobacter_sp._S18_bc14__testmultiplegenomes.RAST.CDS.2154.
- UDP-N-acetyl-D-glucosamine + Undecaprenyl-diphospho-N-acetylmuramoyl-L-alanyl-gamma-D-glutamyl-L-lysyl-D-alanyl-D-alanine ⇌ UDP + Undecaprenyl-diphospho-N-acetylmuramoyl-(N-acetylglucosamine)-L-alanyl-gamma-D-glutamyl-L-lysyl-D-alanyl-D-alanine in the cytosol. UDP N acetyl D glucosamine N acetyl alpha D muramyloyl L Ala gamma D Glu L Lys D Ala D Ala diphosphoundecaprenol 4 beta N acetylglucosaminlytransferase (EC 2.4.1.227), encoded by Psychrobacter_sp._S18_bc14__testmultiplegenomes.RAST.CDS.1701 or Psychrobacter_sp._S18_bc14__testmultiplegenomes.RAST.CDS.1702.
- ATP + Ammonium + Undecaprenyl-diphospho-N-acetylmuramoyl-(N-acetylglucosamine)-L-alanyl-gamma-D-glutamyl-L-lysyl-D-alanyl-D-alanine → H+ + ADP + Phosphate + Undecaprenyl-diphospho-N-acetylmuramoyl-(N-acetylglucosamine)-L-alanyl-D-isoglutaminyl-L-lysyl-D-alanyl-D-alanine in the cytosol. Undecaprenyl diphospho N acetylmuramoyl N acetylglucosamine L alanyl gamma D glutamyl L lysyl D alanyl D alanine ammonia ligase ADP forming (EC 6.3.5.-), encoded by Psychrobacter_sp._S18_bc14__testmultiplegenomes.RAST.CDS.486 or Psychrobacter_sp._S18_bc14__testmultiplegenomes.RAST.CDS.485.
- UDP-N-acetylmuramoyl-L-alanyl-D-glutamyl-meso-2,6-diaminopimeloyl-D-alanyl-D-alanine + Undecaprenyl phosphate ⇌ UMP + Undecaprenyl-diphospho-N-acetylmuramoyl-L-alanyl-D-glutamyl-meso-2,6-diaminopimeloyl-D-alanyl-D-alanine in the cytosol. UDP N acetylmuramoyl L alanyl gamma D glutamyl meso 2 6 diaminopimeloyl D alanyl D alanine undecaprenyl phosphate phospho N acetylmuramoyl pentapeptide transferase (EC 2.7.8.13), encoded by Psychrobacter_sp._S18_bc14__testmultiplegenomes.RAST.CDS.2154.
- UDP-N-acetyl-D-glucosamine + Undecaprenyl-diphospho-N-acetylmuramoyl-L-alanyl-D-glutamyl-meso-2,6-diaminopimeloyl-D-alanyl-D-alanine ⇌ UDP + Undecaprenyl-diphospho-N-acetylmuramoyl-(N-acetylglucosamine)-L-ala-D-glu-meso-2,6-diaminopimeloyl-D-ala-D-ala in the cytosol. UDP N acetyl D glucosamine undecaprenyl diphospho N acetylmuramoyl L alanyl gamma D glutamyl meso 2 6 diaminopimeloyl D alanyl D alanine 4 beta N acetylglucosaminlytransferase (EC 2.4.1.227), encoded by Psychrobacter_sp._S18_bc14__testmultiplegenomes.RAST.CDS.1702 or Psychrobacter_sp._S18_bc14__testmultiplegenomes.RAST.CDS.1701.
- H2O + Undecaprenyl diphosphate → 2 H+ + Phosphate + Undecaprenyl phosphate in the cytosol. undecaprenyl diphosphate phosphohydrolase (EC 3.6.1.27), encoded by Psychrobacter_sp._S18_bc14__testmultiplegenomes.RAST.CDS.1633.

Subsystem: Peptidoglycan biosynthesis